One subsystem of Nostoc-punctiforme (paromita98/RECONSTRUCTION-OF-GENOME-SCALE-METABOLIC-MODEL), a genome-scale metabolic model of Nostoc punctiforme: 60 reactions and 1 gene.

1. Succinyl-CoA:acetyl-CoA C-acyltransferase, EC 2.3.1.16
   CoA + 3-Oxoadipyl-CoA -> Acetyl-CoA + Succinyl-CoA  (cytosol)

2. acetyl-CoA:propanoyl-CoA 2-C-acetyltransferase, EC 2.3.1.16
   Acetyl-CoA + Propionyl-CoA <-> CoA + 2-Methylacetoacetyl-CoA  (cytosol)

3. butanoyl-CoA:acetyl-CoA C-butanoyltransferase, EC 2.3.1.16
   Acetyl-CoA + Butyryl-CoA <-> CoA + 3-Oxohexanoyl-CoA  (cytosol)

4. (S)-Hydroxyhexanoyl-CoA:NAD+ oxidoreductase, EC 1.1.1.35
   NAD + (S)-Hydroxyhexanoyl-CoA <-> H+ + NADH + 3-Oxohexanoyl-CoA  (cytosol)
   Genes: NC_010628_1_4313348_4312551

5. Octanoyl-CoA:acetyl-CoA C-acyltransferase, EC 2.3.1.16
   Acetyl-CoA + Octanoyl-CoA <-> CoA + 3-Oxodecanoyl-CoA  (cytosol)

6. (S)-Hydroxydecanoyl-CoA:NAD+ oxidoreductase, EC 1.1.1.35
   NAD + (S)-Hydroxydecanoyl-CoA <-> H+ + NADH + 3-Oxodecanoyl-CoA  (cytosol)
   Genes: NC_010628_1_4313348_4312551

7. myristoyl-CoA:acetylCoA C-myristoyltransferase, EC 2.3.1.16
   Acetyl-CoA + Myristoyl-CoA <-> CoA + 3-Oxopalmitoyl-CoA  (cytosol)

8. (S)-3-Hydroxyhexadecanoyl-CoA:NAD+ oxidoreductase, EC 1.1.1.35
   NAD + (S)-3-Hydroxyhexadecanoyl-CoA <-> H+ + NADH + 3-Oxopalmitoyl-CoA  (cytosol)
   Genes: NC_010628_1_4313348_4312551

9. Decanoyl-CoA:acetyl-CoA C-acyltransferase, EC 2.3.1.16
   Acetyl-CoA + Decanoyl-CoA <-> CoA + 3-Oxododecanoyl-CoA  (cytosol)

10. (S)-3-Hydroxydodecanoyl-CoA:NAD+ oxidoreductase, EC 1.1.1.35
   NAD + (S)-3-Hydroxydodecanoyl-CoA <-> H+ + NADH + 3-Oxododecanoyl-CoA  (cytosol)
   Genes: NC_010628_1_4313348_4312551

11. Hexanoyl-CoA:acetyl-CoA C-acyltransferase, EC 2.3.1.16
   Acetyl-CoA + Hexanoyl-CoA <-> CoA + 3-Oxooctanoyl-CoA  (cytosol)

12. (S)-Hydroxyoctanoyl-CoA:NAD+ oxidoreductase, EC 1.1.1.35
   NAD + (S)-Hydroxyoctanoyl-CoA <-> H+ + NADH + 3-Oxooctanoyl-CoA  (cytosol)
   Genes: NC_010628_1_4313348_4312551

13. rxn03796, EC 2.3.1.16
   CoA + Benzoyl acetyl-CoA <-> H+ + Acetyl-CoA + Benzoyl-CoA  (cytosol)

14. Acyl-CoA:acetyl-CoA C-acyltransferase, EC 2.3.1.16
   Acetyl-CoA + Acyl-CoA <-> CoA + 3-Oxoacyl-CoA  (cytosol)

15. (3S)-3-Hydroxyacyl-CoA:NAD+ oxidoreductase, EC 1.1.1.35
   NAD + (S)-3-Hydroxyacyl-CoA <-> H+ + NADH + 3-Oxoacyl-CoA  (cytosol)
   Genes: NC_010628_1_4313348_4312551

16. Lauroyl-CoA:acetyl-CoA C-acyltransferase, EC 2.3.1.16
   Acetyl-CoA + Lauroyl-CoA <-> CoA + 3-Oxotetradecanoyl-CoA  (cytosol)

17. (S)-3-Hydroxytetradecanoyl-CoA:NAD+ oxidoreductase, EC 1.1.1.35
   H+ + NADH + 3-Oxotetradecanoyl-CoA -> NAD + (S)-3-Hydroxytetradecanoyl-CoA  (cytosol)
   Genes: NC_010628_1_4313348_4312551

18. (S)-3-Hydroxytetradecanoyl-CoA hydro-lyase, EC 4.2.1.17
   (S)-3-Hydroxytetradecanoyl-CoA <-> H2O + (2E)-Tetradecenoyl-CoA  (cytosol)

19. rxn07681, EC 2.3.1.16
   Acetyl-CoA + OPC6-CoA <-> CoA + 3-Oxo-OPC8-CoA  (cytosol)

20. rxn07680, EC 1.1.1.35
   NAD + 3-Hydroxy-OPC8-CoA <-> H+ + NADH + 3-Oxo-OPC8-CoA  (cytosol)
   Genes: NC_010628_1_4313348_4312551

21. rxn07685, EC 2.3.1.16
   Acetyl-CoA + OPC4-CoA <-> CoA + 3-Oxo-OPC6-CoA  (cytosol)

22. rxn07684, EC 1.1.1.35
   NAD + 3-Hydroxy-OPC6-CoA <-> H+ + NADH + 3-Oxo-OPC6-CoA  (cytosol)
   Genes: NC_010628_1_4313348_4312551

23. rxn07689, EC 2.3.1.16
   Acetyl-CoA + (+)-7-Isojasmonic acid CoA <-> CoA + 3-Oxo-OPC4-CoA  (cytosol)

24. rxn07688, EC 1.1.1.35
   NAD + 3-Hydroxy-OPC4-CoA <-> H+ + NADH + 3-Oxo-OPC4-CoA  (cytosol)
   Genes: NC_010628_1_4313348_4312551

25. rxn07727, EC 2.3.1.16
   Acetyl-CoA + (4Z,7Z,10Z,13Z,16Z,19Z)-Docosahexaenoyl-CoA <-> CoA + (6Z,9Z,12Z,15Z,18Z,21Z)-3-Oxotetracosahexa-6,9,12,15,18,21-enoyl-CoA  (cytosol)

26. rxn07743, EC 2.3.1.16
   Acetyl-CoA + (4Z,7Z,10Z,13Z,16Z)-Docosapentaenoyl-CoA <-> CoA + (6Z,9Z,12Z,15Z,18Z)-3-Oxotetracosapenta-6,9,12,15,18-enoyl-CoA  (cytosol)

27. 7-methyl-3-oxo-6-octenoyl-CoA:acetyl-CoA C-acyltransferase, EC 2.3.1.16
   CoA + 7-Methyl-3-oxo-6-octenoyl-CoA <-> Acetyl-CoA + 5-Methylhex-4-enoyl-CoA  (cytosol)

28. 3-methylcrotonyl-CoA:acetyl-CoA C-acyltransferase, EC 2.3.1.16
   CoA + 5-Methyl-3-oxo-4-hexenoyl-CoA <-> H+ + Acetyl-CoA + Dimethylacryloyl-CoA  (cytosol)

29. 3-Hydroxyisopentyl-CoA hydro-lyase, EC 4.2.1.17
   3-Hydroxyisovaleryl-CoA <-> H2O + H+ + Dimethylacryloyl-CoA  (cytosol)

30. (S)-3-Hydroxybutanoyl-CoA:NAD+ oxidoreductase, EC 1.1.1.35
   NAD + (S)-3-Hydroxybutyryl-CoA <-> H+ + NADH + Acetoacetyl-CoA  (cytosol)
   Genes: NC_010628_1_4313348_4312551

31. 3-Hydroxypropionyl-CoA hydro-lyase, EC 4.2.1.116
   3-Hydroxypropanoyl-CoA <-> H2O + Acrylyl-CoA  (cytosol)

32. (S)-3-Hydroxydodecanoyl-CoA hydro-lyase, EC 4.2.1.17
   (S)-3-Hydroxydodecanoyl-CoA <-> H2O + (2E)-Dodecenoyl-CoA  (cytosol)

33. (2S,3S)-3-Hydroxy-2-methylbutanoyl-CoA hydro-liase, EC 4.2.1.17
   2-methyl-3-hydroxy-butyryl-CoA <-> H2O + Tiglyl-CoA  (cytosol)

34. Enoyl-CoA-hydratase-1, EC 4.2.1.17
   H2O + H+ + Tiglyl-CoA <-> 3-Hydroxy-2-methyl-butyryl-CoA  (cytosol)

35. (S)-3-Hydroxyisobutyryl-CoA hydro-lyase, EC 4.2.1.17
   H2O + Methacrylyl-CoA <-> (S)-3-Hydroxyisobutyryl-CoA  (cytosol)

36. (S)-3-Hydroxyhexadecanoyl-CoA hydro-lyase, EC 4.2.1.17
   (S)-3-Hydroxyhexadecanoyl-CoA <-> H2O + (2E)-Hexadecenoyl-CoA  (cytosol)

37. (S)-Hydroxydecanoyl-CoA hydro-lyase, EC 4.2.1.17
   (S)-Hydroxydecanoyl-CoA <-> H2O + (2E)-Decenoyl-CoA  (cytosol)

38. (S)-Hydroxyoctanoyl-CoA hydro-lyase, EC 4.2.1.17
   (S)-Hydroxyoctanoyl-CoA <-> H2O + (2E)-Octenoyl-CoA  (cytosol)

39. (S)-Hydroxyhexanoyl-CoA hydro-lyase, EC 4.2.1.17
   (S)-Hydroxyhexanoyl-CoA <-> H2O + (2E)-Hexenoyl-CoA  (cytosol)

40. 3alpha,7alpha,24-trihydroxy-5beta-cholestanoyl-CoA:NAD+ oxidoreductase, EC 1.1.1.35
   NAD + 3alpha,7alpha,24-Trihydroxy-5beta-cholestanoyl-CoA <-> H+ + NADH + 3alpha,7alpha-Dihydroxy-5beta-24-oxocholestanoyl-CoA  (cytosol)
   Genes: NC_010628_1_4313348_4312551

41. acetyl-CoA C-acyltransferase, putative / 3-ketoacyl-CoA thiolase, putative, EC 2.3.1.16
   CoA + 3alpha,7alpha-Dihydroxy-5beta-24-oxocholestanoyl-CoA -> Propionyl-CoA + Chenodeoxyglycocholoyl-CoA  (cytosol)

42. 3alpha,7alpha,12alpha,24-tetrahydroxy-5beta-cholestanoyl-CoA:NAD+ oxidoreductase, EC 1.1.1.35
   NAD + 3alpha,7alpha,12alpha,24-Tetrahydroxy-5beta-cholestanoyl-CoA <-> H+ + NADH + 3alpha,7alpha,12alpha-Trihydroxy-5beta-24-oxocholestanoyl-CoA  (cytosol)
   Genes: NC_010628_1_4313348_4312551

43. 3alpha,7alpha,12alpha,24-tetrahydroxy-5beta-cholestanoyl-CoA:NAD+ oxidoreductase, EC 1.1.1.35
   NAD + (24R,25R)-3alpha,7alpha,12alpha,24-Tetrahydroxy-5beta-cholestan-26- oyl-CoA <-> H+ + NADH + 3alpha,7alpha,12alpha-Trihydroxy-5beta-24-oxocholestanoyl-CoA  (cytosol)
   Genes: NC_010628_1_4313348_4312551

44. (3S)-3-Hydroxyacyl-CoA:NAD+ oxidoreductase, EC 1.1.1.35
   NAD + (Hydroxymethylphenyl)succinyl-CoA <-> H+ + NADH + Benzoylsuccinyl-CoA  (cytosol)
   Genes: NC_010628_1_4313348_4312551

45. cis-2-Methyl-5-isopropylhexa-2,5-dienoyl-CoA hydro-lyase, EC 4.2.1.17
   H2O + cis-2-Methyl-5-isopropylhexa-2,5-dienoyl-CoA <-> 3-Hydroxy-2,6-dimethyl-5-methylene-heptanoyl-CoA  (cytosol)

46. trans-2-Methyl-5-isopropylhexa-2,5-dienoyl-CoA hydro-lyase, EC 4.2.1.17
   H2O + trans-2-Methyl-5-isopropylhexa-2,5-dienoyl-CoA <-> 3-Hydroxy-2,6-dimethyl-5-methylene-heptanoyl-CoA  (cytosol)

47. (S)-3-hydroxyacyl-CoA:NAD+ oxidoreductase, EC 1.1.1.35
   H+ + NADH + 3-Oxoadipyl-CoA -> NAD + (3S)-3-Hydroxyadipyl-CoA  (cytosol)
   Genes: NC_010628_1_4313348_4312551

48. (3S)-3-hydroxyacyl-CoA hydro-lyase, EC 4.2.1.17
   H2O + 5-Carboxy-2-pentenoyl-CoA <-> H+ + (3S)-3-Hydroxyadipyl-CoA  (cytosol)

49. (3S)-3-Hydroxyacyl-CoA hydro-lyase, EC 4.2.1.17
   (S)-3-Hydroxyacyl-CoA <-> H2O + trans-2-Enoyl-CoA  (cytosol)

50. (3R)-3-Hydroxyacyl-CoA hydro-lyase, EC 4.2.1.17
   (R)-3-Hydroxyacyl-CoA <-> H2O + cis-2,3-Dehydroacyl-CoA  (cytosol)

51. rxn07679, EC 4.2.1.17
   3-Hydroxy-OPC8-CoA <-> H2O + trans-2-Enoyl-OPC8-CoA  (cytosol)

52. rxn07683, EC 4.2.1.17
   3-Hydroxy-OPC6-CoA <-> H2O + trans-2-Enoyl-OPC6-CoA  (cytosol)

53. rxn07687, EC 4.2.1.17
   3-Hydroxy-OPC4-CoA <-> H2O + trans-2-Enoyl-OPC4-CoA  (cytosol)

54. 3-hydroxy-5-methylhex-4-enoyl-CoA hydro-lyase, EC 4.2.1.17
   H2O + (2E)-5-Methylhexa-2,4-dienoyl-CoA <-> 3-Hydroxy-5-methylhex-4-enoyl-CoA  (cytosol)

55. 3-hydroxy-5-methylhex-4-enoyl-CoA:NAD+ oxidoreductase, EC 1.1.1.35
   NAD + 3-Hydroxy-5-methylhex-4-enoyl-CoA <-> H+ + NADH + 5-Methyl-3-oxo-4-hexenoyl-CoA  (cytosol)
   Genes: NC_010628_1_4313348_4312551

56. 3-hydroxyacyl-CoA dehydratase (3-hydroxyoctadecanoyl-CoA), EC 4.2.1.17
   (S)-3-Hydroxyoctadecanoyl-CoA <-> H2O + (2E)-Octadecenoyl-CoA  (cytosol)

57. 3-hydroxyacyl-CoA dehydrogenase (3-oxooctadecanoyl-CoA), EC 1.1.1.35
   NAD + (S)-3-Hydroxyoctadecanoyl-CoA -> H+ + NADH + 3-Oxostearoyl-CoA  (cytosol)
   Genes: NC_010628_1_4313348_4312551

58. 3-ketoacyl-CoA thiolase, EC 2.3.1.16
   CoA + 3-Oxostearoyl-CoA -> H+ + Acetyl-CoA + Palmitoyl-CoA  (cytosol)

59. Enoyl-CoA hydratase, EC 4.2.1.17
   H2O + H+ + Methacrylyl-CoA <-> 3-Hydroxyisobutyryl-CoA  (cytosol)

60. 3-Hydroxy-2-methylpropanoate:NAD+ oxidoreductase, EC 1.1.1.35
   NAD + (2R)-3-hydroxy-2-methylpropanoate <-> H+ + NADH + (2S)-2-methyl-3-oxopropanoate  (cytosol)
   Genes: NC_010628_1_4313348_4312551

Subsystem: fatty acid beta-oxidation I